Nicotinate and nicotinamide metabolism in Sinorhizobium meliloti GR4
Subsystem of Path2Models BMID000000142118, a genome-scale metabolic model of Sinorhizobium meliloti GR4. It holds 21 reactions and 21 genes.
The model assigns no subsystems; reactions are grouped by the KEGG pathway of their KEGG reaction, so a group may be only a fragment of its pathway. Arrows are two-way because the pipeline did not curate directions.

- fumarate(2-) <-> maleate(2-) in the intracellular. Maleate cis-trans-isomerase (EC 5.2.1.1), encoded by C770_RS31610. KEGG R01087.
- H(+) + hydrogen peroxide + Iminoaspartate <-> dioxygen + L-aspartate(1-) in the intracellular. L-aspartate:oxygen oxidoreductase (EC 1.4.3.16), encoded by C770_GR4Chr1103. KEGG R00481.
- H(+) + H(+) + Iminoaspartate + NADPH <-> L-aspartate(1-) + NADP(+) in the intracellular. L-aspartate:NADP+ oxidoreductase (deaminating) (EC 1.4.1.21), encoded by C770_GR4Chr1103. KEGG R07407.
- H(+) + H(+) + NADH(2-) + Iminoaspartate <-> L-aspartate(1-) + NAD(+) in the intracellular. L-aspartate:NAD+ oxidoreductase (deaminating) (EC 1.4.1.21), encoded by C770_GR4Chr1103. KEGG R07410.
- H(+) + diphosphate(3-) + AMP + NAD(+) <-> NH4(+) + ATP + deamido-NAD(2-) in the intracellular. deamido-NAD+:ammonia ligase (AMP-forming) (EC 6.3.1.5, 6.3.5.1), encoded by C770_GR4Chr1902 or nadE. KEGG R00189.
- H2O + deamido-NAD(2-) <-> 2 H(+) + AMP + nicotinate beta-D-ribonucleotide in the intracellular. Deamino-NAD+ nucleotidohydrolase (EC 3.6.1.22, 3.6.1.9), encoded by C770_GR4Chr0235. KEGG R03004.
- 2 H(+) + 5-phosphoribosyl diphosphate + quinolinate(2-) <-> diphosphate(3-) + CO(2) + nicotinate beta-D-ribonucleotide in the intracellular. Nicotinate-nucleotide:pyrophosphate phosphoribosyltransferase (carboxylating) (EC 2.4.2.19), encoded by C770_GR4Chr1104. KEGG R03348.
- nicotinate beta-D-ribonucleotide + H2O <-> beta-D-ribosylnicotinate + phosphate in the intracellular. Nicotinate D-ribonucleotide phosphohydrolase (EC 3.1.3.5), encoded by C770_GR4Chr1552 or C770_GR4Chr2929. KEGG R03346.
- H(+) + nicotinate + alpha-D-ribose 1-phosphate(2-) <-> beta-D-ribosylnicotinate + phosphate in the intracellular. Nicotinate D-ribonucleoside:orthophosphate ribosyltransferase (EC 2.4.2.1), encoded by C770_GR4Chr0136. KEGG R02295.
- H(+) + nicotinate beta-D-ribonucleotide + ATP <-> diphosphate(3-) + deamido-NAD(2-) in the intracellular. ATP:nicotinamide-nucleotide adenylyltransferase (EC 2.7.7.1, 2.7.7.18), encoded by C770_GR4Chr3244. KEGG R03005.
- H2O + ATP + deamido-NAD(2-) + L-glutamine zwitterion <-> H(+) + diphosphate(3-) + AMP + NAD(+) + L-glutamate in the intracellular. Deamido-NAD+:L-glutamine amido-ligase (AMP-forming) (EC 6.3.1.5, 6.3.5.1), encoded by C770_GR4Chr1902 or nadE. KEGG R00257.
- H2O + NAD(+) <-> 2 H(+) + AMP + beta-nicotinamide D-ribonucleotide in the intracellular. NAD+ phosphohydrolase (EC 3.6.1.22, 3.6.1.9, 6.5.1.2), encoded by C770_GR4Chr0235. KEGG R00103.
- H(+) + ATP + beta-nicotinamide D-ribonucleotide <-> diphosphate(3-) + NAD(+) in the intracellular. ATP:nicotinamide-nucleotide adenylyltransferase (EC 2.7.7.1, 2.7.7.18), encoded by C770_GR4Chr3244. KEGG R00137.
- H(+) + NADP(+) + ADP <-> ATP + NAD(+) in the intracellular. ATP:NAD+ 2'-phosphotransferase (EC 2.7.1.23), encoded by C770_GR4Chr1345 or C770_GR4Chr1781 or C770_GR4Chr2987 or C770_GR4Chr2988 or C770_GR4Chr2989 or C770_RS19365 or C770_RS19370. KEGG R00104.
- NADPH + NAD(+) <-> NADH(2-) + NADP(+) in the intracellular. NADPH:NAD+ oxidoreductase (EC 1.6.1.1, 1.6.1.2), encoded by C770_GR4Chr1781 or C770_GR4Chr2987 or C770_GR4Chr2988 or C770_GR4Chr2989 or C770_RS19365 or C770_RS19370 or C770_GR4Chr1345. KEGG R00112.
- H(+) + nicotinate + 5-phosphoribosyl diphosphate <-> diphosphate(3-) + nicotinate beta-D-ribonucleotide in the intracellular. Nicotinate D-ribonucleotide:diphosphate phosphoribosyltransferase (EC 2.4.2.11), encoded by C770_GR4Chr0575. KEGG R01724.
- H2O + beta-nicotinamide D-ribonucleotide <-> beta-nicotinamide D-riboside + phosphate in the intracellular. Nicotinamide ribonucleotide phosphohydrolase (EC 3.1.3.5), encoded by C770_GR4Chr1552 or C770_GR4Chr2929. KEGG R02323.
- H(+) + nicotinamide + beta-D-ribose <-> beta-nicotinamide D-riboside + H2O in the intracellular. N-ribosylnicotinamide ribohydrolase (EC 3.2.2.1, 3.2.2.3), encoded by C770_GR4Chr0424. KEGG R01273.
- H(+) + nicotinamide + alpha-D-ribose 1-phosphate(2-) <-> beta-nicotinamide D-riboside + phosphate in the intracellular. N-Ribosylnicotinamide:orthophosphate ribosyltransferase (EC 2.4.2.1), encoded by C770_GR4Chr0136. KEGG R02294.
- H2O + nicotinamide <-> NH4(+) + nicotinate in the intracellular. Nicotinamide amidohydrolase (EC 3.5.1.19), encoded by C770_GR4Chr0574. KEGG R01268.
- Iminoaspartate + glycerone phosphate <-> 2 H2O + quinolinate(2-) + phosphate in the intracellular. glycerone phosphate:iminosuccinate alkyltransferase (cyclizing) (EC 2.5.1.72), encoded by C770_GR4Chr1102. KEGG R04292.